A KEGG organism pathway
Organism: Naumovozyma dairenensis (Eukaryotes > Fungi > Ascomycetes > Saccharomycetes)
The steps and any description are KEGG's general ones. This genome's genes are matched to them by orthology.

[Reaction sequence 1]
(1) beta-D-Glucose 6-phosphate <=> D-Glucono-1,5-lactone 6-phosphate. beta-D-Glucose 6-phosphate + NADP+ <=> D-Glucono-1,5-lactone 6-phosphate + NADPH + H+ (R02736, EC 1.1.1.363, 1.1.1.49). Catalysed by glucose-6-phosphate 1-dehydrogenase: NDAI0F03920 (NDAI_0F03920), NDAI0H04010 (NDAI_0H04010), NDAI0K02980 (NDAI_0K02980). Alternatively: beta-D-Glucose 6-phosphate + NAD+ <=> D-Glucono-1,5-lactone 6-phosphate + NADH + H+ (R10907, EC 1.1.1.363). Catalysed by glucose-6-phosphate 1-dehydrogenase: NDAI0F03920, NDAI0H04010, NDAI0K02980.
(2) D-Glucono-1,5-lactone 6-phosphate <=> 6-Phospho-D-gluconate. D-Glucono-1,5-lactone 6-phosphate + H2O <=> 6-Phospho-D-gluconate (R02035, EC 3.1.1.31). Catalysed by 6-phosphogluconolactonase: NDAI0B00950 (NDAI_0B00950), NDAI0C03310 (NDAI_0C03310), NDAI0K02250 (NDAI_0K02250).
(3) 6-Phospho-D-gluconate <=> D-Ribulose 5-phosphate. 6-Phospho-D-gluconate + NADP+ <=> D-Ribulose 5-phosphate + CO2 + NADPH + H+ (R01528, EC 1.1.1.44). Catalysed by 6-phosphogluconate dehydrogenase: NDAI0C03490 (NDAI_0C03490). Alternatively: 6-Phospho-D-gluconate + NAD+ <=> D-Ribulose 5-phosphate + CO2 + NADH + H+ (R10221, EC 1.1.1.343). Catalysed by 6-phosphogluconate dehydrogenase: NDAI0C03490.
(4) D-Ribulose 5-phosphate <=> D-Xylulose 5-phosphate (R01529, EC 5.1.3.1). Catalysed by ribulose-phosphate 3-epimerase: NDAI0G06080 (NDAI_0G06080).
(5) From the product of step 3: D-Ribulose 5-phosphate <=> D-Ribose 5-phosphate. D-Ribose 5-phosphate <=> D-Ribulose 5-phosphate (R01056, EC 5.3.1.6). Catalysed by ribose 5-phosphate isomerase A: NDAI0B04120 (NDAI_0B04120).
(6) D-Ribose 5-phosphate + D-Xylulose 5-phosphate <=> Sedoheptulose 7-phosphate + D-Glyceraldehyde 3-phosphate. Sedoheptulose 7-phosphate + D-Glyceraldehyde 3-phosphate <=> D-Ribose 5-phosphate + D-Xylulose 5-phosphate (R01641, EC 2.2.1.1). Catalysed by transketolase: NDAI0A05060 (NDAI_0A05060), NDAI0A07980 (NDAI_0A07980).
(7) Sedoheptulose 7-phosphate + D-Glyceraldehyde 3-phosphate <=> D-Erythrose 4-phosphate + D-Fructose 6-phosphate (R08575, EC 2.2.1.2). Catalysed by transaldolase: NDAI0D04080 (NDAI_0D04080), NDAI0J01880 (NDAI_0J01880).
(8) D-Erythrose 4-phosphate + D-Xylulose 5-phosphate <=> D-Fructose 6-phosphate + D-Glyceraldehyde 3-phosphate. D-Fructose 6-phosphate + D-Glyceraldehyde 3-phosphate <=> D-Erythrose 4-phosphate + D-Xylulose 5-phosphate (R01067, EC 2.2.1.1). Catalysed by transketolase: NDAI0A05060, NDAI0A07980.
(9) D-Fructose 6-phosphate <=> alpha-D-Glucose 6-phosphate. alpha-D-Glucose 6-phosphate <=> D-Fructose 6-phosphate (R13199, EC 5.3.1.9). Catalysed by glucose-6-phosphate isomerase: NDAI0C05500 (NDAI_0C05500).
(10) alpha-D-Glucose 6-phosphate <=> beta-D-Glucose 6-phosphate (R02739, EC 5.1.3.15, 5.3.1.9). Catalysed by glucose-6-phosphate 1-epimerase: NDAI0H02300 (NDAI_0H02300); glucose-6-phosphate isomerase: NDAI0C05500.

[Reaction sequence 2]
(1) Sulfate <=> Adenylyl sulfate. ATP + Sulfate <=> Diphosphate + Adenylyl sulfate (R00529, EC 2.7.7.4). Catalysed by sulfate adenylyltransferase: NDAI0C03020 (NDAI_0C03020).
(2) Adenylyl sulfate <=> 3'-Phosphoadenylyl sulfate. ATP + Adenylyl sulfate <=> ADP + 3'-Phosphoadenylyl sulfate (R00509, EC 2.7.1.25). Catalysed by adenylylsulfate kinase: NDAI0K02040 (NDAI_0K02040).
(3) 3'-Phosphoadenylyl sulfate <=> Sulfite. Thioredoxin + 3'-Phosphoadenylyl sulfate <=> Thioredoxin disulfide + Sulfite + Adenosine 3',5'-bisphosphate (R02021, EC 1.8.4.8). Catalysed by phosphoadenosine phosphosulfate reductase: NDAI0J00250 (NDAI_0J00250).
(4) Sulfite <=> Hydrogen sulfide. Hydrogen sulfide + 3 NADP+ + 3 H2O <=> Sulfite + 3 NADPH + 3 H+ (R00858, EC 1.8.1.2). Catalysed by sulfite reductase (NADPH) flavoprotein alpha-component: NDAI0G02080 (NDAI_0G02080); sulfite reductase (NADPH) hemoprotein beta-component: NDAI0J03030 (NDAI_0J03030).

[Reaction sequence 3 (genes listed for only part of it)]
(1) CO2 + D-Ribulose 1,5-bisphosphate <=> 3-Phospho-D-glycerate. Reaction R00024. No gene is listed for this step.
(2) 3-Phospho-D-glycerate <=> 3-Phospho-D-glyceroyl phosphate. ATP + 3-Phospho-D-glycerate <=> ADP + 3-Phospho-D-glyceroyl phosphate (R01512, EC 2.7.2.3). Catalysed by phosphoglycerate kinase: NDAI0G05010 (NDAI_0G05010).
(3) 3-Phospho-D-glyceroyl phosphate <=> D-Glyceraldehyde 3-phosphate. D-Glyceraldehyde 3-phosphate + Orthophosphate + NAD+ <=> 3-Phospho-D-glyceroyl phosphate + NADH + H+ (R01061, EC 1.2.1.12). Catalysed by glyceraldehyde 3-phosphate dehydrogenase (phosphorylating): NDAI0C02940 (NDAI_0C02940), NDAI0C03120 (NDAI_0C03120), NDAI0D02170 (NDAI_0D02170).
(4) D-Glyceraldehyde 3-phosphate <=> Glycerone phosphate (R01015, EC 5.3.1.1). Catalysed by triosephosphate isomerase (TIM): NDAI0A05560 (NDAI_0A05560).
(5) D-Glyceraldehyde 3-phosphate + Glycerone phosphate <=> D-Fructose 1,6-bisphosphate. D-Fructose 1,6-bisphosphate <=> Glycerone phosphate + D-Glyceraldehyde 3-phosphate (R01068, EC 4.1.2.13). Catalysed by fructose-bisphosphate aldolase, class II: NDAI0C00650 (NDAI_0C00650).
(6) D-Fructose 1,6-bisphosphate <=> D-Fructose 6-phosphate. D-Fructose 1,6-bisphosphate + H2O <=> D-Fructose 6-phosphate + Orthophosphate (R00762, EC 3.1.3.11). Catalysed by fructose-1,6-bisphosphatase I: NDAI0J02100 (NDAI_0J02100).
(7) D-Fructose 6-phosphate + D-Glyceraldehyde 3-phosphate <=> D-Erythrose 4-phosphate + D-Xylulose 5-phosphate. Reaction R01067 (NDAI0A05060, NDAI0A07980), as in step 8 of reaction sequence 1.
(8) D-Erythrose 4-phosphate + Glycerone phosphate <=> Sedoheptulose 1,7-bisphosphate. Sedoheptulose 1,7-bisphosphate <=> Glycerone phosphate + D-Erythrose 4-phosphate (R01829, EC 4.1.2.13). Catalysed by fructose-bisphosphate aldolase, class II: NDAI0C00650.
(9) From the product of step 7: D-Erythrose 4-phosphate + D-Fructose 6-phosphate <=> Sedoheptulose 7-phosphate + D-Glyceraldehyde 3-phosphate. Reaction R08575 (NDAI0D04080, NDAI0J01880), as in step 7 of reaction sequence 1.
(10) From the product of step 8: Sedoheptulose 1,7-bisphosphate <=> Sedoheptulose 7-phosphate. Reaction R01845. No gene is listed for this step.
(11) Sedoheptulose 7-phosphate + D-Glyceraldehyde 3-phosphate <=> D-Ribose 5-phosphate + D-Xylulose 5-phosphate. Reaction R01641 (NDAI0A05060, NDAI0A07980), as in step 6 of reaction sequence 1.
(12) D-Ribose 5-phosphate <=> D-Ribulose 5-phosphate. Reaction R01056 (NDAI0B04120), as in step 5 of reaction sequence 1.
(13) From the product of step 11: D-Xylulose 5-phosphate <=> D-Ribulose 5-phosphate. Reaction R01529 (NDAI0G06080), as in step 4 of reaction sequence 1.
(14) D-Ribulose 5-phosphate <=> D-Ribulose 1,5-bisphosphate. Reaction R01523. No gene is listed for this step.

[Reaction sequence 4 (genes listed for only part of it)]
(1) Phosphoenolpyruvate <=> Oxaloacetate. Reaction R00345. No gene is listed for this step.
(2) Oxaloacetate <=> L-Aspartate. L-Aspartate + 2-Oxoglutarate <=> Oxaloacetate + L-Glutamate (R00355, EC 2.6.1.1). Catalysed by aspartate aminotransferase, cytoplasmic: NDAI0E01910 (NDAI_0E01910); aspartate aminotransferase, mitochondrial: NDAI0H02180 (NDAI_0H02180), NDAI0K02720 (NDAI_0K02720).
(3) L-Aspartate <=> Oxaloacetate. Reaction R00355 (NDAI0E01910, NDAI0H02180, NDAI0K02720), as in step 2 of reaction sequence 4.
(4) Oxaloacetate <=> Phosphoenolpyruvate. ATP + Oxaloacetate <=> ADP + Phosphoenolpyruvate + CO2 (R00341, EC 4.1.1.49). Catalysed by phosphoenolpyruvate carboxykinase (ATP): NDAI0E05080 (NDAI_0E05080).

[Further reactions]
Acetyl-CoA <=> Malonyl-CoA. ATP + Acetyl-CoA + HCO3- <=> ADP + Orthophosphate + Malonyl-CoA (R00742, EC 6.4.1.2). Catalysed by acetyl-CoA carboxylase / biotin carboxylase 1: NDAI0I00570 (NDAI_0I00570).
Succinate <=> Fumarate. Quinone + Succinate <=> Hydroquinone + Fumarate (R02164, EC 1.3.5.1). Catalysed by succinate dehydrogenase (ubiquinone) flavoprotein subunit: NDAI0C03810 (NDAI_0C03810); succinate dehydrogenase (ubiquinone) iron-sulfur subunit: NDAI0D04950 (NDAI_0D04950), NDAI0H00250 (NDAI_0H00250); succinate dehydrogenase (ubiquinone) cytochrome b560 subunit: NDAI0E01940 (NDAI_0E01940); succinate dehydrogenase (ubiquinone) membrane anchor subunit: NDAI0A01150 (NDAI_0A01150).
Fumarate <=> (S)-Malate. (S)-Malate <=> Fumarate + H2O (R01082, EC 4.2.1.2). Catalysed by fumarate hydratase, class II: NDAI0I02470 (NDAI_0I02470).
Acetoacetyl-CoA <=> Acetyl-CoA. 2 Acetyl-CoA <=> CoA + Acetoacetyl-CoA (R00238, EC 2.3.1.9). Catalysed by acetyl-CoA C-acetyltransferase: NDAI0E03200 (NDAI_0E03200).
Pyruvate <=> Oxaloacetate. ATP + Pyruvate + HCO3- <=> ADP + Orthophosphate + Oxaloacetate (R00344, EC 6.4.1.1). Catalysed by pyruvate carboxylase: NDAI0F01780 (NDAI_0F01780), NDAI0I01710 (NDAI_0I01710).
Oxaloacetate <=> (S)-Malate. (S)-Malate + NAD+ <=> Oxaloacetate + NADH + H+ (R00342, EC 1.1.1.37). Catalysed by malate dehydrogenase: NDAI0C00340 (NDAI_0C00340), NDAI0E01670 (NDAI_0E01670), NDAI0G03940 (NDAI_0G03940).
2-Oxoglutarate <=> Isocitrate. Isocitrate + NADP+ <=> 2-Oxoglutarate + CO2 + NADPH + H+ (R00267, EC 1.1.1.42). Catalysed by isocitrate dehydrogenase: NDAI0D04360 (NDAI_0D04360), NDAI0G00850 (NDAI_0G00850), NDAI0G05160 (NDAI_0G05160).
Isocitrate <=> cis-Aconitate. Isocitrate <=> cis-Aconitate + H2O (R01900, EC 4.2.1.3). Catalysed by aconitate hydratase: NDAI0D02890 (NDAI_0D02890).
cis-Aconitate <=> Citrate. Citrate <=> cis-Aconitate + H2O (R01325, EC 4.2.1.3). Catalysed by aconitate hydratase: NDAI0D02890.
2-Oxoglutarate + Acetyl-CoA <=> (R)-2-Hydroxybutane-1,2,4-tricarboxylate. Acetyl-CoA + H2O + 2-Oxoglutarate <=> (R)-2-Hydroxybutane-1,2,4-tricarboxylate + CoA (R00271, EC 2.3.3.14). Catalysed by homocitrate synthase: NDAI0A02240 (NDAI_0A02240), NDAI0A02990 (NDAI_0A02990).
(R)-2-Hydroxybutane-1,2,4-tricarboxylate <=> (Z)-But-1-ene-1,2,4-tricarboxylate. (R)-2-Hydroxybutane-1,2,4-tricarboxylate <=> (Z)-But-1-ene-1,2,4-tricarboxylate + H2O (R03444, EC 4.2.1.-). Catalysed by homoaconitase: NDAI0K02930 (NDAI_0K02930).
(Z)-But-1-ene-1,2,4-tricarboxylate <=> Homoisocitrate. Homoisocitrate <=> (Z)-But-1-ene-1,2,4-tricarboxylate + H2O (R04371, EC 4.2.1.36). Catalysed by homoaconitate hydratase: NDAI0C05030 (NDAI_0C05030).
Homoisocitrate <=> 2-Oxoadipate. Homoisocitrate + NAD+ <=> 2-Oxoadipate + CO2 + NADH + H+ (R01934, EC 1.1.1.87). Catalysed by homoisocitrate dehydrogenase: NDAI0B03550 (NDAI_0B03550).
Oxaloacetate + Acetyl-CoA <=> Citrate. Citrate + CoA <=> Acetyl-CoA + H2O + Oxaloacetate (R00351, EC 2.3.3.1). Catalysed by citrate synthase: NDAI0B02160 (NDAI_0B02160), NDAI0G04410 (NDAI_0G04410).
Isocitrate <=> Oxalosuccinate. Isocitrate + NADP+ <=> Oxalosuccinate + NADPH + H+ (R01899, EC 1.1.1.42). Catalysed by isocitrate dehydrogenase: NDAI0D04360, NDAI0G00850, NDAI0G05160.
Oxalosuccinate <=> 2-Oxoglutarate. Oxalosuccinate <=> 2-Oxoglutarate + CO2 (R00268, EC 1.1.1.42). Catalysed by isocitrate dehydrogenase: NDAI0D04360, NDAI0G00850, NDAI0G05160.
2-Oxoglutarate <=> L-Glutamate. L-Glutamate + NADP+ + H2O <=> 2-Oxoglutarate + Ammonia + NADPH + H+ (R00248, EC 1.4.1.4). Catalysed by glutamate dehydrogenase (NADP+): NDAI0H02070 (NDAI_0H02070).
5-Oxopentanoate <=> Glutarate. 5-Oxopentanoate + NAD+ + H2O <=> Glutarate + NADH + H+ (R02401, EC 1.2.1.20). Catalysed by succinate-semialdehyde dehydrogenase / glutarate-semialdehyde dehydrogenase: NDAI0G01630 (NDAI_0G01630).
Glycine <=> L-Serine. 5,10-Methylenetetrahydrofolate + Glycine + H2O <=> Tetrahydrofolate + L-Serine (R00945, EC 2.1.2.1). Catalysed by glycine hydroxymethyltransferase: NDAI0B04670 (NDAI_0B04670), NDAI0G03140 (NDAI_0G03140).
L-Serine <=> Hydroxypyruvate. L-Serine + Glyoxylate <=> Hydroxypyruvate + Glycine (R00588, EC 2.6.1.45). Catalysed by alanine-glyoxylate transaminase / serine-glyoxylate transaminase / serine-pyruvate transaminase: NDAI0G03130 (NDAI_0G03130).
Hydroxypyruvate <=> D-Glycerate. D-Glycerate + NAD+ <=> Hydroxypyruvate + NADH + H+ (R01388, EC 1.1.1.26). Catalysed by glyoxylate reductase: NDAI0F04250 (NDAI_0F04250).
2-Phospho-D-glycerate <=> Phosphoenolpyruvate. 2-Phospho-D-glycerate <=> Phosphoenolpyruvate + H2O (R00658, EC 4.2.1.11). Catalysed by enolase 1/2/3: NDAI0C03420 (NDAI_0C03420).
Pyruvate <=> L-Alanine. L-Alanine + 2-Oxoglutarate <=> Pyruvate + L-Glutamate (R00258, EC 2.6.1.2). Catalysed by alanine transaminase: NDAI0B01990 (NDAI_0B01990), NDAI0J01360 (NDAI_0J01360).
Acetate <=> Acetyl-CoA. ATP + Acetate + CoA <=> AMP + Diphosphate + Acetyl-CoA (R00235, EC 6.2.1.1). Catalysed by acetyl-CoA synthetase: NDAI0A01240 (NDAI_0A01240), NDAI0G02350 (NDAI_0G02350), NDAI0H02010 (NDAI_0H02010).
Formate + Tetrahydrofolate <=> 10-Formyltetrahydrofolate. Tetrahydrofolate + Formate + ATP <=> ADP + Orthophosphate + 10-Formyltetrahydrofolate (R00943, EC 6.3.4.3). Catalysed by methylenetetrahydrofolate dehydrogenase (NADP+) / methenyltetrahydrofolate cyclohydrolase / formyltetrahydrofolate synthetase: NDAI0A07650 (NDAI_0A07650), NDAI0D02270 (NDAI_0D02270).
10-Formyltetrahydrofolate <=> 5,10-Methenyltetrahydrofolate. 5,10-Methenyltetrahydrofolate + H2O <=> 10-Formyltetrahydrofolate + H+ (R01655, EC 3.5.4.9). Catalysed by methylenetetrahydrofolate dehydrogenase (NADP+) / methenyltetrahydrofolate cyclohydrolase / formyltetrahydrofolate synthetase: NDAI0A07650, NDAI0D02270.
5,10-Methenyltetrahydrofolate <=> 5,10-Methylenetetrahydrofolate. 5,10-Methylenetetrahydrofolate + NADP+ <=> 5,10-Methenyltetrahydrofolate + NADPH (R01220, EC 1.5.1.5). Catalysed by methylenetetrahydrofolate dehydrogenase (NADP+) / methenyltetrahydrofolate cyclohydrolase / formyltetrahydrofolate synthetase: NDAI0A07650, NDAI0D02270.
(2R)-3-Sulfolactate <=> 3-Sulfopyruvate. (2R)-3-Sulfolactate + NAD+ <=> 3-Sulfopyruvate + NADH + H+ (R07136, EC 1.1.1.37). Catalysed by malate dehydrogenase: NDAI0C00340, NDAI0E01670, NDAI0G03940.
L-Aspartate <=> 4-Phospho-L-aspartate. ATP + L-Aspartate <=> ADP + 4-Phospho-L-aspartate (R00480, EC 2.7.2.4). Catalysed by aspartate kinase: NDAI0E04700 (NDAI_0E04700).
4-Phospho-L-aspartate <=> L-Aspartate 4-semialdehyde. L-Aspartate 4-semialdehyde + Orthophosphate + NADP+ <=> 4-Phospho-L-aspartate + NADPH + H+ (R02291, EC 1.2.1.11). Catalysed by aspartate-semialdehyde dehydrogenase: NDAI0J00890 (NDAI_0J00890).
Glycerone <=> Glycerone phosphate. ATP + Glycerone <=> ADP + Glycerone phosphate (R01011, EC 2.7.1.29). Catalysed by triose/dihydroxyacetone kinase / FAD-AMP lyase (cyclizing): NDAI0D03110 (NDAI_0D03110).
D-Fructose 6-phosphate <=> D-Fructose 1,6-bisphosphate. ATP + D-Fructose 6-phosphate <=> ADP + D-Fructose 1,6-bisphosphate (R00756, EC 2.7.1.11). Catalysed by 6-phosphofructokinase 1: NDAI0D02620 (NDAI_0D02620), NDAI0I00590 (NDAI_0I00590).
2-Methylcitrate <=> (Z)-But-2-ene-1,2,3-tricarboxylate. 2-Methylcitrate <=> (Z)-But-2-ene-1,2,3-tricarboxylate + H2O (R04424, EC 4.2.1.79). Catalysed by 2-methylcitrate dehydratase: NDAI0B02100 (NDAI_0B02100).
Acetaldehyde <=> Acetate. Acetaldehyde + NAD+ + H2O <=> Acetate + NADH + H+ (R00710, EC 1.2.1.3). Catalysed by aldehyde dehydrogenase (NAD+): NDAI0A03250 (NDAI_0A03250), NDAI0A08890 (NDAI_0A08890), NDAI0E02900 (NDAI_0E02900), NDAI0E04930 (NDAI_0E04930), NDAI0H02390 (NDAI_0H02390), NDAI0H03250 (NDAI_0H03250).
Glycolate <=> Glyoxylate. Glycolate + NAD+ <=> Glyoxylate + NADH + H+ (R00717, EC 1.1.1.26). Catalysed by glyoxylate reductase: NDAI0F04250.
Succinate <=> Succinyl-CoA. ITP + Succinate + CoA <=> IDP + Orthophosphate + Succinyl-CoA (R00727, EC 6.2.1.4). Catalysed by succinyl-CoA synthetase alpha subunit: NDAI0C01360 (NDAI_0C01360); succinyl-CoA synthetase beta subunit: NDAI0B00990 (NDAI_0B00990).
(S)-Malate <=> Glyoxylate. (S)-Malate + CoA <=> Acetyl-CoA + H2O + Glyoxylate (R00472, EC 2.3.3.9). Catalysed by malate synthase: NDAI0F00990 (NDAI_0F00990), NDAI0F02780 (NDAI_0F02780).
Pyruvate <=> Phosphoenolpyruvate. ATP + Pyruvate <=> ADP + Phosphoenolpyruvate (R00200, EC 2.7.1.40). Catalysed by pyruvate kinase: NDAI0E03940 (NDAI_0E03940), NDAI0H01150 (NDAI_0H01150).
Pyruvate <=> Acetyl-CoA. Pyruvate + CoA + NAD+ <=> Acetyl-CoA + CO2 + NADH + H+ (R00209, EC 1.2.1.104). Catalysed by pyruvate dehydrogenase E1 component subunit alpha: NDAI0B02340 (NDAI_0B02340); pyruvate dehydrogenase E1 component subunit beta: NDAI0F01830 (NDAI_0F01830); dihydrolipoyl dehydrogenase: NDAI0C06400 (NDAI_0C06400); pyruvate dehydrogenase E2 component (dihydrolipoyllysine-residue acetyltransferase): NDAI0F02400 (NDAI_0F02400).
Succinate semialdehyde <=> Succinate. Succinate semialdehyde + NAD+ + H2O <=> Succinate + NADH + H+ (R00713, EC 1.2.1.16). Catalysed by succinate-semialdehyde dehydrogenase / glutarate-semialdehyde dehydrogenase: NDAI0G01630.
Succinate semialdehyde <=> Succinate. Succinate semialdehyde + NADP+ + H2O <=> Succinate + NADPH + H+ (R00714, EC 1.2.1.16, 1.2.1.79). Catalysed by succinate-semialdehyde dehydrogenase / glutarate-semialdehyde dehydrogenase: NDAI0G01630.
L-Glutamate <=> L-Glutamine. 2 L-Glutamate + NAD+ <=> L-Glutamine + 2-Oxoglutarate + NADH + H+ (R00093, EC 1.4.1.14). Catalysed by glutamate synthase (NADH): NDAI0A01860 (NDAI_0A01860).
L-Glutamate <=> 2-Oxoglutarate. L-Glutamate + NAD+ + H2O <=> 2-Oxoglutarate + Ammonia + NADH + H+ (R00243, EC 1.4.1.2). Catalysed by glutamate dehydrogenase: NDAI0H03750 (NDAI_0H03750).
2-Oxoglutarate <=> Succinyl-CoA. 2-Oxoglutarate + CoA + NAD+ <=> Succinyl-CoA + CO2 + NADH + H+ (R08549, EC 1.2.1.105). Catalysed by 2-oxoglutarate dehydrogenase E1 component: NDAI0B03810 (NDAI_0B03810); dihydrolipoyl dehydrogenase: NDAI0C06400; 2-oxoglutarate dehydrogenase E2 component (dihydrolipoamide succinyltransferase): NDAI0J00970 (NDAI_0J00970).
L-Glutamate <=> 4-Aminobutanoate. L-Glutamate <=> 4-Aminobutanoate + CO2 (R00261, EC 4.1.1.15). Catalysed by glutamate decarboxylase: NDAI0K00690 (NDAI_0K00690).
4-Aminobutanoate <=> Succinate semialdehyde. 4-Aminobutanoate + 2-Oxoglutarate <=> Succinate semialdehyde + L-Glutamate (R01648, EC 2.6.1.19). Catalysed by 4-aminobutyrate aminotransferase / (S)-3-amino-2-methylpropionate transaminase: NDAI0D03850 (NDAI_0D03850).
L-Glutamate <=> L-Glutamyl-tRNA(Glu). tRNA(Glu) + L-Glutamate + ATP <=> L-Glutamyl-tRNA(Glu) + Diphosphate + AMP (R05578, EC 6.1.1.17). Catalysed by glutamyl-tRNA synthetase: NDAI0A08460 (NDAI_0A08460), NDAI0I03250 (NDAI_0I03250).
5-Aminolevulinate <=> Porphobilinogen. 2 5-Aminolevulinate <=> Porphobilinogen + 2 H2O (R00036, EC 4.2.1.24). Catalysed by porphobilinogen synthase: NDAI0D03830 (NDAI_0D03830).
Porphobilinogen <=> Hydroxymethylbilane. 4 Porphobilinogen + H2O <=> Hydroxymethylbilane + 4 Ammonia (R00084, EC 2.5.1.61). Catalysed by hydroxymethylbilane synthase: NDAI0E03290 (NDAI_0E03290).
Hydroxymethylbilane <=> Uroporphyrinogen III. Hydroxymethylbilane <=> Uroporphyrinogen III + H2O (R03165, EC 4.2.1.75). Catalysed by uroporphyrinogen-III synthase: NDAI0E00840 (NDAI_0E00840).
Uroporphyrinogen III <=> Precorrin 2. 2 S-Adenosyl-L-methionine + Uroporphyrinogen III <=> 2 S-Adenosyl-L-homocysteine + Precorrin 2 (R03194, EC 2.1.1.107). Catalysed by uroporphyrin-III C-methyltransferase: NDAI0H00620 (NDAI_0H00620).
Precorrin 2 <=> Sirohydrochlorin. Precorrin 2 + NAD+ <=> Sirohydrochlorin + NADH + H+ (R03947, EC 1.3.1.76). Catalysed by precorrin-2 dehydrogenase / sirohydrochlorin ferrochelatase: NDAI0F01760 (NDAI_0F01760).
Isocitrate <=> Glyoxylate. Isocitrate <=> Succinate + Glyoxylate (R00479, EC 4.1.3.1). Catalysed by isocitrate/methylisocitrate lyase: NDAI0C06140 (NDAI_0C06140), NDAI0E04820 (NDAI_0E04820).
Isocitrate <=> 2-Oxoglutarate. Isocitrate + NAD+ <=> 2-Oxoglutarate + CO2 + NADH + H+ (R00709, EC 1.1.1.41). Catalysed by isocitrate dehydrogenase (NAD+): NDAI0B03590 (NDAI_0B03590), NDAI0C01410 (NDAI_0C01410).
3-Phospho-D-glycerate <=> 3-Phosphonooxypyruvate. 3-Phospho-D-glycerate + NAD+ <=> 3-Phosphonooxypyruvate + NADH + H+ (R01513, EC 1.1.1.95). Catalysed by D-3-phosphoglycerate dehydrogenase / 2-oxoglutarate reductase: NDAI0A02360 (NDAI_0A02360), NDAI0A03110 (NDAI_0A03110).
D-Ribose 5-phosphate <=> 5-Phospho-alpha-D-ribose 1-diphosphate. ATP + D-Ribose 5-phosphate <=> AMP + 5-Phospho-alpha-D-ribose 1-diphosphate (R01049, EC 2.7.6.1). Catalysed by ribose-phosphate pyrophosphokinase: NDAI0A01660 (NDAI_0A01660), NDAI0D04260 (NDAI_0D04260), NDAI0G02930 (NDAI_0G02930), NDAI0K01830 (NDAI_0K01830).
Hydrogen sulfide + O-Acetyl-L-serine <=> Acetate + L-Cysteine. O-Acetyl-L-serine + Hydrogen sulfide <=> L-Cysteine + Acetate (R00897, EC 2.5.1.47). Catalysed by cysteine synthase: NDAI0K02590 (NDAI_0K02590); O-acetylhomoserine/O-acetylserine sulfhydrylase: NDAI0D02880 (NDAI_0D02880).
L-Serine <=> 5,10-Methylenetetrahydromethanopterin. L-Serine + 5,6,7,8-Tetrahydromethanopterin <=> 5,10-Methylenetetrahydromethanopterin + Glycine + H2O (R09099, EC 2.1.2.1). Catalysed by glycine hydroxymethyltransferase: NDAI0B04670, NDAI0G03140.
2-Phospho-D-glycerate <=> 3-Phospho-D-glycerate (R01518, EC 5.4.2.11). Catalysed by 2,3-bisphosphoglycerate-dependent phosphoglycerate mutase: NDAI0C03860 (NDAI_0C03860), NDAI0G02990 (NDAI_0G02990).
alpha-D-Glucose 6-phosphate <=> beta-D-Fructose 6-phosphate (R02740, EC 5.3.1.9). Catalysed by glucose-6-phosphate isomerase: NDAI0C05500.
3-Fumarylpyruvate <=> Fumarate + Pyruvate. 3-Fumarylpyruvate + H2O <=> Fumarate + Pyruvate (R01085, EC 3.7.1.5). Catalysed by acylpyruvate hydrolase: NDAI0F03280 (NDAI_0F03280).
S-(Hydroxymethyl)glutathione <=> S-Formylglutathione. S-(Hydroxymethyl)glutathione + NAD+ <=> S-Formylglutathione + NADH + H+ (R06983, EC 1.1.1.284). Catalysed by S-(hydroxymethyl)glutathione dehydrogenase / alcohol dehydrogenase: NDAI0A01890 (NDAI_0A01890).
S-Formylglutathione <=> Formate. S-Formylglutathione + H2O <=> Formate + Glutathione (R00527, EC 3.1.2.12). Catalysed by S-formylglutathione hydrolase: NDAI0G05600 (NDAI_0G05600).
5-Methyltetrahydrofolate <=> 5,10-Methylenetetrahydrofolate. 5-Methyltetrahydrofolate + NADP+ <=> 5,10-Methylenetetrahydrofolate + NADPH + H+ (R01224, EC 1.5.1.53). Catalysed by methylenetetrahydrofolate reductase (NADPH): NDAI0E03230 (NDAI_0E03230), NDAI0I01770 (NDAI_0I01770).
D-Gluconic acid <=> 6-Phospho-D-gluconate. ATP + D-Gluconic acid <=> ADP + 6-Phospho-D-gluconate (R01737, EC 2.7.1.12). Catalysed by gluconokinase: NDAI0C05170 (NDAI_0C05170).
(S)-Allantoin <=> Allantoate. (S)-Allantoin + H2O <=> Allantoate (R02425, EC 3.5.2.5). Catalysed by allantoinase: NDAI0F00970 (NDAI_0F00970).
Allantoate <=> (S)-Ureidoglycolate + Urea. Allantoate + H2O <=> (S)-Ureidoglycolate + Urea (R02422, EC 3.5.3.4). Catalysed by allantoicase: NDAI0F00950 (NDAI_0F00950).
Ammonia <=> L-Glutamine. ATP + L-Glutamate + Ammonia <=> ADP + Orthophosphate + L-Glutamine (R00253, EC 6.3.1.2). Catalysed by glutamine synthetase: NDAI0A01290 (NDAI_0A01290).
Acrylic acid <=> Acrylamide. Acrylic acid + Ammonia <=> Acrylamide + H2O (R05551, EC 3.5.1.4). Catalysed by amidase: NDAI0C05110 (NDAI_0C05110).
Sulfate <=> Adenylyl sulfate. ADP + Sulfate <=> Orthophosphate + Adenylyl sulfate (R00530, EC 2.7.7.5). Catalysed by sulfate adenylyltransferase (ADP) / ATP adenylyltransferase: NDAI0A00250 (NDAI_0A00250), NDAI0F04610 (NDAI_0F04610).
3'-Phosphoadenylyl sulfate <=> Adenylyl sulfate. 3'-Phosphoadenylyl sulfate + H2O <=> Adenylyl sulfate + Orthophosphate (R00508, EC 3.1.3.7). Catalysed by 3'(2'), 5'-bisphosphate nucleotidase: NDAI0G02860 (NDAI_0G02860).
O-Succinyl-L-homoserine + Hydrogen sulfide <=> L-Homocysteine + Succinate (R01288, EC 2.5.1.48). Catalysed by cystathionine gamma-synthase: NDAI0D03260 (NDAI_0D03260).
Thiosulfate <=> Sulfite. Thiosulfate + Cyanide ion <=> Sulfite + Thiocyanate (R01931, EC 2.8.1.1). Catalysed by thiosulfate/3-mercaptopyruvate sulfurtransferase: NDAI0E01080 (NDAI_0E01080).
D-Glucose 1-phosphate <=> UDP-glucose. UTP + D-Glucose 1-phosphate <=> Diphosphate + UDP-glucose (R00289, EC 2.7.7.9). Catalysed by UTP--glucose-1-phosphate uridylyltransferase: NDAI0B01690 (NDAI_0B01690).
O-Phospho-L-serine <=> L-Serine. O-Phospho-L-serine + H2O <=> L-Serine + Orthophosphate (R00582, EC 3.1.3.3). Catalysed by phosphoserine phosphatase: NDAI0D02310 (NDAI_0D02310).
Ethanol <=> Acetaldehyde. Ethanol + NADP+ <=> Acetaldehyde + NADPH + H+ (R00746, EC 1.1.1.2). Catalysed by alcohol dehydrogenase (NADP+): NDAI0A08470 (NDAI_0A08470), NDAI0G04880 (NDAI_0G04880), NDAI0H02940 (NDAI_0H02940), NDAI0H02950 (NDAI_0H02950).
Ethanol <=> Acetaldehyde. Ethanol + NAD+ <=> Acetaldehyde + NADH + H+ (R00754, EC 1.1.1.1). Catalysed by S-(hydroxymethyl)glutathione dehydrogenase / alcohol dehydrogenase: NDAI0A01890; alcohol dehydrogenase, propanol-preferring: NDAI0A06930 (NDAI_0A06930), NDAI0H02160 (NDAI_0H02160).
D-Fructose 1-phosphate <=> Glycerone phosphate. D-Fructose 1-phosphate <=> Glycerone phosphate + D-Glyceraldehyde (R02568, EC 4.1.2.13). Catalysed by fructose-bisphosphate aldolase, class II: NDAI0C00650.
alpha-D-Glucose <=> beta-D-Glucose (R01602, EC 5.1.3.3). Catalysed by aldose 1-epimerase: NDAI0A07280 (NDAI_0A07280).
beta-D-Glucose <=> beta-D-Glucose 6-phosphate. ATP + beta-D-Glucose <=> ADP + beta-D-Glucose 6-phosphate (R01600, EC 2.7.1.1). Catalysed by hexokinase: NDAI0A00320 (NDAI_0A00320), NDAI0B06350 (NDAI_0B06350), NDAI0F04460 (NDAI_0F04460), NDAI0I03320 (NDAI_0I03320), NDAI0J02790 (NDAI_0J02790).
alpha-D-Glucose <=> alpha-D-Glucose 6-phosphate. ATP + alpha-D-Glucose <=> ADP + alpha-D-Glucose 6-phosphate (R01786, EC 2.7.1.1). Catalysed by hexokinase: NDAI0A00320, NDAI0B06350, NDAI0F04460, NDAI0I03320, NDAI0J02790.
D-Glucose 1-phosphate <=> alpha-D-Glucose 6-phosphate (R00959, EC 5.4.2.2). Catalysed by phosphoglucomutase: NDAI0C02220 (NDAI_0C02220), NDAI0E02080 (NDAI_0E02080), NDAI0H02350 (NDAI_0H02350), NDAI0K00410 (NDAI_0K00410).
Pyridoxine <=> Pyridoxal. Pyridoxine + NADP+ <=> Pyridoxal + NADPH + H+ (R01708, EC 1.1.1.65). Catalysed by pyridoxine 4-dehydrogenase: NDAI0A04610 (NDAI_0A04610).
Pyridoxamine <=> Pyridoxal. Pyridoxamine + H2O + Oxygen <=> Pyridoxal + Ammonia + Hydrogen peroxide (R01710, EC 1.4.3.5). Catalysed by pyridoxamine 5'-phosphate oxidase: NDAI0A06410 (NDAI_0A06410), NDAI0D03840 (NDAI_0D03840).
Pyridoxine <=> Pyridoxal. Pyridoxine + Oxygen <=> Pyridoxal + Hydrogen peroxide (R01711, EC 1.4.3.5). Catalysed by pyridoxamine 5'-phosphate oxidase: NDAI0A06410, NDAI0D03840.
L-Homoserine <=> O-Phospho-L-homoserine. ATP + L-Homoserine <=> ADP + O-Phospho-L-homoserine (R01771, EC 2.7.1.39). Catalysed by homoserine kinase: NDAI0D01810 (NDAI_0D01810).
O-Phospho-L-homoserine <=> L-Threonine. O-Phospho-L-homoserine + H2O <=> L-Threonine + Orthophosphate (R01466, EC 4.2.3.1). Catalysed by threonine synthase: NDAI0I00480 (NDAI_0I00480).
L-Threonine <=> Glycine. L-Threonine <=> Glycine + Acetaldehyde (R00751, EC 4.1.2.48). Catalysed by threonine aldolase: NDAI0B01210 (NDAI_0B01210).
L-Homoserine <=> L-Aspartate 4-semialdehyde. L-Homoserine + NAD+ <=> L-Aspartate 4-semialdehyde + NADH + H+ (R01773, EC 1.1.1.3). Catalysed by homoserine dehydrogenase: NDAI0D03360 (NDAI_0D03360).
L-Homoserine <=> L-Aspartate 4-semialdehyde. L-Homoserine + NADP+ <=> L-Aspartate 4-semialdehyde + NADPH + H+ (R01775, EC 1.1.1.3). Catalysed by homoserine dehydrogenase: NDAI0D03360.
L-Homoserine <=> O-Succinyl-L-homoserine. Succinyl-CoA + L-Homoserine <=> CoA + O-Succinyl-L-homoserine (R01777, EC 2.3.1.46). Catalysed by homoserine O-acetyltransferase/O-succinyltransferase: NDAI0F04270 (NDAI_0F04270).
6-Hydroxyhexanoic acid <=> Adipate semialdehyde. 6-Hydroxyhexanoic acid + NADP+ <=> Adipate semialdehyde + NADPH + H+ (R05231, EC 1.1.1.2). Catalysed by alcohol dehydrogenase (NADP+): NDAI0A08470, NDAI0G04880, NDAI0H02940, NDAI0H02950.
4-Nitrophenyl phosphate <=> 4-Nitrophenol. 4-Nitrophenyl phosphate + H2O <=> 4-Nitrophenol + Orthophosphate (R03024, EC 3.1.3.41). Catalysed by 4-nitrophenyl phosphatase: NDAI0H03980 (NDAI_0H03980).
O-Phospho-L-serine <=> 3-Phosphonooxypyruvate. O-Phospho-L-serine + 2-Oxoglutarate <=> 3-Phosphonooxypyruvate + L-Glutamate (R04173, EC 2.6.1.52). Catalysed by phosphoserine aminotransferase: NDAI0D02690 (NDAI_0D02690).
Protoanemonin <=> cis-Acetylacrylate. Protoanemonin + H2O <=> cis-Acetylacrylate (R05510, EC 3.1.1.45). Catalysed by carboxymethylenebutenolidase: NDAI0E01650 (NDAI_0E01650).
cis-4-Carboxymethylenebut-2-en-4-olide <=> 2-Maleylacetate. cis-4-Carboxymethylenebut-2-en-4-olide + H2O <=> 2-Maleylacetate (R03893, EC 3.1.1.45). Catalysed by carboxymethylenebutenolidase: NDAI0E01650.
Chloroacetaldehyde <=> Chloroacetic acid. Chloroacetaldehyde + NAD+ + H2O <=> Chloroacetic acid + NADH + H+ (R05286, EC 1.2.1.3). Catalysed by aldehyde dehydrogenase (NAD+): NDAI0A03250, NDAI0A08890, NDAI0E02900, NDAI0E04930, NDAI0H02390, NDAI0H03250.
trans-3-Chloro-2-propene-1-ol <=> trans-3-Chloroallyl aldehyde. trans-3-Chloro-2-propene-1-ol + NAD+ <=> trans-3-Chloroallyl aldehyde + NADH + H+ (R05233, EC 1.1.1.1). Catalysed by S-(hydroxymethyl)glutathione dehydrogenase / alcohol dehydrogenase: NDAI0A01890; alcohol dehydrogenase, propanol-preferring: NDAI0A06930, NDAI0H02160.
trans-3-Chloroallyl aldehyde <=> trans-3-Chloroacrylic acid. trans-3-Chloroallyl aldehyde + H2O <=> trans-3-Chloroacrylic acid + 2 H+ (R05237, EC 1.2.1.3). Catalysed by aldehyde dehydrogenase (NAD+): NDAI0A03250, NDAI0A08890, NDAI0E02900, NDAI0E04930, NDAI0H02390, NDAI0H03250.
cis-3-Chloro-2-propene-1-ol <=> cis-3-Chloroallyl aldehyde. cis-3-Chloro-2-propene-1-ol + NAD+ <=> cis-3-Chloroallyl aldehyde + NADH + H+ (R05234, EC 1.1.1.1). Catalysed by S-(hydroxymethyl)glutathione dehydrogenase / alcohol dehydrogenase: NDAI0A01890; alcohol dehydrogenase, propanol-preferring: NDAI0A06930, NDAI0H02160.
cis-3-Chloroallyl aldehyde <=> cis-3-Chloroacrylic acid. cis-3-Chloroallyl aldehyde + H2O <=> cis-3-Chloroacrylic acid + 2 H+ (R05238, EC 1.2.1.3). Catalysed by aldehyde dehydrogenase (NAD+): NDAI0A03250, NDAI0A08890, NDAI0E02900, NDAI0E04930, NDAI0H02390, NDAI0H03250.
cis-2-Chloro-4-carboxymethylenebut-2-en-1,4-olide <=> 2-Chloromaleylacetate. cis-2-Chloro-4-carboxymethylenebut-2-en-1,4-olide + H2O <=> 2-Chloromaleylacetate (R05511, EC 3.1.1.45). Catalysed by carboxymethylenebutenolidase: NDAI0E01650.
trans-4-Carboxymethylenebut-2-en-4-olide <=> 2-Maleylacetate. trans-4-Carboxymethylenebut-2-en-4-olide + H2O <=> 2-Maleylacetate (R06838, EC 3.1.1.45). Catalysed by carboxymethylenebutenolidase: NDAI0E01650.
Urea-1-carboxylate <=> CO2. Urea-1-carboxylate + H2O <=> 2 CO2 + 2 Ammonia (R00005, EC 3.5.1.54). Catalysed by urea carboxylase / allophanate hydrolase: NDAI0C05400 (NDAI_0C05400).
2,5-Dichloro-carboxymethylenebut-2-en-4-olide <=> 2,5-Dichloro-4-oxohex-2-enedioate. 2,5-Dichloro-carboxymethylenebut-2-en-4-olide + H2O <=> 2,5-Dichloro-4-oxohex-2-enedioate (R06835, EC 3.1.1.45). Catalysed by carboxymethylenebutenolidase: NDAI0E01650.
1-Hydroxymethylnaphthalene <=> 1-Naphthaldehyde. 1-Hydroxymethylnaphthalene + NAD+ <=> 1-Naphthaldehyde + NADH + H+ (R06917, EC 1.1.1.1). Catalysed by S-(hydroxymethyl)glutathione dehydrogenase / alcohol dehydrogenase: NDAI0A01890; alcohol dehydrogenase, propanol-preferring: NDAI0A06930, NDAI0H02160.
(2-Naphthyl)methanol <=> 2-Naphthaldehyde. (2-Naphthyl)methanol + NAD+ <=> 2-Naphthaldehyde + NADH + H+ (R06927, EC 1.1.1.1). Catalysed by S-(hydroxymethyl)glutathione dehydrogenase / alcohol dehydrogenase: NDAI0A01890; alcohol dehydrogenase, propanol-preferring: NDAI0A06930, NDAI0H02160.
2-Phenylacetamide <=> Phenylacetic acid. 2-Phenylacetamide + H2O <=> Phenylacetic acid + Ammonia (R02540, EC 3.5.1.4). Catalysed by amidase: NDAI0C05110.
Benzamide <=> Benzoate. Benzamide + H2O <=> Benzoate + Ammonia (R05590, EC 3.5.1.4). Catalysed by amidase: NDAI0C05110.
5-Fluoromuconolactone <=> 2-Maleylacetate. 5-Fluoromuconolactone + H2O <=> 2-Maleylacetate + Hydrofluoric acid (R08120, EC 3.1.1.45). Catalysed by carboxymethylenebutenolidase: NDAI0E01650.
4-Fluoromuconolactone <=> 2-Maleylacetate. 4-Fluoromuconolactone + H2O <=> 2-Maleylacetate + Hydrofluoric acid (R08121, EC 3.1.1.45). Catalysed by carboxymethylenebutenolidase: NDAI0E01650.
2,3,5-Trichlorodienelactone <=> 2,3,5-Trichloromaleylacetate. 2,3,5-Trichlorodienelactone + H2O <=> 2,3,5-Trichloromaleylacetate (R09136, EC 3.1.1.45). Catalysed by carboxymethylenebutenolidase: NDAI0E01650.
3-Chloro-2-methyldienelactone <=> 3-Chloro-2-methylmaleylacetate. 3-Chloro-2-methyldienelactone + H2O <=> 3-Chloro-2-methylmaleylacetate (R09220, EC 3.1.1.45). Catalysed by carboxymethylenebutenolidase: NDAI0E01650.
2-Chloro-5-methyl-cis-dienelactone <=> 2-Chloro-5-methylmaleylacetate. 2-Chloro-5-methyl-cis-dienelactone + H2O <=> 2-Chloro-5-methylmaleylacetate (R09222, EC 3.1.1.45). Catalysed by carboxymethylenebutenolidase: NDAI0E01650.

Name of this pathway: Microbial metabolism in diverse environments - Naumovozyma dairenensis
KEGG pathway ndi01120
Class: Pathway map

[Modules complete in this genome]
Pentose phosphate pathway (Pentose phosphate cycle) (M00004)
Pentose phosphate pathway, oxidative phase, glucose-6P => ribulose-5P (M00006)
Pentose phosphate pathway, non-oxidative phase, fructose-6P => ribose-5P (M00007)
Assimilatory sulfate reduction, sulfate => H2S (M00176)
